# Cardiolipin Biosynthesis CL(20:4(5Z,8Z,11Z,14Z)/22:5(7Z,10Z,13Z,16Z,19Z)/20:4(5Z,8Z,11Z,14Z)/18:0) (SMP0254957)

Organism: Homo sapiens
Category: Metabolite Pathway / Metabolic

## Description
Cardiolipin (CL) is an important component of the inner mitochondrial membrane where it constitutes about 20% of the total lipid composition. It is essential for the optimal function of numerous enzymes that are involved in mitochondrial energy metabolism (Wikipedia). Cardiolipin biosynthesis occurs mainly in the mitochondria, but there also exists an alternative synthesis route for CDP-diacylglycerol that takes place in the endoplasmic reticulum. This second route may supplement this pathway. All membrane-localized enzymes are coloured dark green in the image. First, dihydroxyacetone phosphate (or glycerone phosphate) from glycolysis is used by the cytosolic enzyme glycerol-3-phosphate dehydrogenase [NAD(+)] to synthesize sn-glycerol 3-phosphate. Second, the mitochondrial outer membrane enzyme glycerol-3-phosphate acyltransferase esterifies an acyl-group to the sn-1 position of sn-glycerol 3-phosphate to form 1-acyl-sn-glycerol 3-phosphate (lysophosphatidic acid or LPA). Third, the enzyme 1-acyl-sn-glycerol-3-phosphate acyltransferase converts LPA into phosphatidic acid (PA or 1,2-diacyl-sn-glycerol 3-phosphate) by esterifying an acyl-group to the sn-2 position of the glycerol backbone. PA is then transferred to the inner mitochondrial membrane to continue cardiolipin synthesis. Fourth, magnesium-dependent phosphatidate cytidylyltransferase catalyzes the conversion of PA into CDP-diacylglycerol. Fifth, CDP-diacylglycerol--glycerol-3-phosphate 3-phosphatidyltransferase synthesizes phosphatidylglycerophosphate (PGP). Sixth, phosphatidylglycerophosphatase and protein-tyrosine phosphatase dephosphorylates PGP to form phosphatidylglycerol (PG). Last, cardiolipin synthase catalyzes the synthesis of cardiolipin by transferring a phosphatidyl group from a second CDP-diacylglycerol to PG. It requires a divalent metal cation cofactor.

## Proteins
Glycerol-3-phosphate dehydrogenase [NAD(+)], cytoplasmic (GPD1, P21695); 1-Acyl-sn-glycerol-3-phosphate acyltransferase epsilon (AGPAT5, Q9NUQ2); Phosphatidate cytidylyltransferase 2 (CDS2, O95674); CDP-diacylglycerol--glycerol-3-phosphate 3-phosphatidyltransferase, mitochondrial (PGS1, Q32NB8); Phosphatidylglycerophosphatase and protein-tyrosine phosphatase 1 (PTPMT1, Q8WUK0); Cardiolipin synthase (CRLS1, Q9UJA2); Glycerol-3-phosphate acyltransferase

## Genes in the diagram
GPAM

## Metabolites
Arachidonyl-CoA; CDP-DG(20:4(5Z,8Z,11Z,14Z)/18:0); CDP-DG(20:4(5Z,8Z,11Z,14Z)/22:5(7Z,10Z,13Z,16Z,19Z)); Clupanodonoyl-CoA; Coenzyme A; Cytidine monophosphate; Cytidine triphosphate; Dihydroxyacetone phosphate; Glycerol 3-phosphate; Hydrogen Ion; LysoPA(20:4(5Z,8Z,11Z,14Z)/0:0); NAD; NADH; PA(20:4(5Z,8Z,11Z,14Z)/22:5(7Z,10Z,13Z,16Z,19Z)); PG(16:0/16:0); PGP(20:4(5Z,8Z,11Z,14Z)/22:5(7Z,10Z,13Z,16Z,19Z)); Phosphate; Pyrophosphate; Water

## Reactions among these elements
1. Dihydroxyacetone phosphate + NADH => Glycerol 3-phosphate + NAD; catalyst: Glycerol-3-phosphate dehydrogenase [NAD(+)], cytoplasmic (GPD1)
2. Arachidonyl-CoA + Glycerol 3-phosphate => Coenzyme A + LysoPA(20:4(5Z,8Z,11Z,14Z)/0:0); catalyst: Glycerol-3-phosphate acyltransferase (GPAM)
3. LysoPA(20:4(5Z,8Z,11Z,14Z)/0:0) + Clupanodonoyl-CoA => PA(20:4(5Z,8Z,11Z,14Z)/22:5(7Z,10Z,13Z,16Z,19Z)) + Coenzyme A; catalyst: 1-Acyl-sn-glycerol-3-phosphate acyltransferase epsilon (AGPAT5)
4. Cytidine triphosphate + PA(20:4(5Z,8Z,11Z,14Z)/22:5(7Z,10Z,13Z,16Z,19Z)) => Pyrophosphate + CDP-DG(20:4(5Z,8Z,11Z,14Z)/22:5(7Z,10Z,13Z,16Z,19Z)); catalyst: Phosphatidate cytidylyltransferase 2 (CDS2)
5. CDP-DG(20:4(5Z,8Z,11Z,14Z)/22:5(7Z,10Z,13Z,16Z,19Z)) + Glycerol 3-phosphate => PGP(20:4(5Z,8Z,11Z,14Z)/22:5(7Z,10Z,13Z,16Z,19Z)) + Cytidine monophosphate; catalyst: CDP-diacylglycerol--glycerol-3-phosphate 3-phosphatidyltransferase, mitochondrial (PGS1)

## References
PMID 16678169, PMID 21173190, PMID 22409430, PMID 18238778, PMID 24549054, PMID 7772607, PMID 14702039, PMID 17974005